Pantothenate and CoA biosynthesis in Lactobacillus sp. HMSC24D01
Subsystem of Lactobacillus sp. HMSC24D01 (Tjmoutinho/Lactobacillus), a genome-scale metabolic model of Lactobacillus sp. HMSC24D01. It holds 13 reactions and 8 genes.
The model file names no subsystems; reactions are grouped by the subsystem or pathway that their identifiers have in BiGG, VMH, KEGG or MetaCyc, so a group may be only a fragment of its pathway.

reaction | equation | compartment | EC | gene rule | PMID
rxn12510_c: ATP:pantothenate 4'-phosphotransferase | ATP + PAN ⇌ ADP + H+ + 4-phosphopantothenate | cytosol | 2.7.1.33 | 1581062_._3_._peg_._1901 or 1581062_._3_._peg_._1901 | -
rxn09177_c: (R)-4'-Phosphopantothenate:L-cysteine ligase | CTP + L-Cysteine + 4-phosphopantothenate → PPi + CMP + 2 H+ + (R)-4'-Phosphopantothenoyl-L-cysteine | cytosol | 6.3.2.5 | 1581062_._3_._peg_._44 | -
rxn03047_c: ATP:pantothenate 4'-phosphotransferase | ATP + N-Pantothenoylcysteine ⇌ ADP + H+ + (R)-4'-Phosphopantothenoyl-L-cysteine | cytosol | 2.7.1.33 | 1581062_._3_._peg_._1901 | -
rxn02341_c: N-[(R)-4'-Phosphopantothenoyl]-L-cysteine carboxy-lyase | H+ + (R)-4'-Phosphopantothenoyl-L-cysteine → CO2 + Phosphopantetheine | cytosol | 4.1.1.36 | 1581062_._3_._peg_._44 and 1581062_._3_._peg_._44 | -
rxn02175_c: ATP:pantetheine-4'-phosphate adenylyltransferase | ATP + Phosphopantetheine ⇌ PPi + Dephospho-CoA | cytosol | 2.7.7.3 | 1581062_._3_._peg_._390 | -
rxn00100_c: ATP:dephospho-CoA 3'-phosphotransferase | ATP + Dephospho-CoA → ADP + CoA + H+ | cytosol | 2.7.1.24 | 1581062_._3_._peg_._906 | -
rxn02128_c: ATP:pantothenate 4'-phosphotransferase | ATP + Pantetheine ⇌ ADP + H+ + Phosphopantetheine | cytosol | 2.7.1.33, 2.7.1.34 | 1581062_._3_._peg_._1901 | -
rxn06022_c: [Acyl-carrier-protein] 4'-pantetheine-phosphohydrolase | 2 H+ + Phosphopantetheine + apo-ACP → H2O + ACP | cytosol | 3.1.4.14 | - | -
rxn12512_c: (R)-4'-Phosphopantothenate:L-cysteine ligase | ATP + L-Cysteine + 4-phosphopantothenate → PPi + AMP + 2 H+ + (R)-4'-Phosphopantothenoyl-L-cysteine | cytosol | 6.3.2.5, 6.3.2.51 | 1581062_._3_._peg_._44 | -
rxn01790_c: (R)-Pantoate:NADP+ 2-oxidoreductase | NADP + Pantoate ⇌ NADPH + H+ + 2-Dehydropantoate | cytosol | 1.1.1.169 | (1581062_._3_._peg_._11 or 1581062_._3_._peg_._659) or (1581062_._3_._peg_._11 or 1581062_._3_._peg_._659) | -
rxn00912_c: 5,10-Methylenetetrahydrofolate:3-methyl-2-oxobutanoate hydroxymethyltransferase | H2O + 3-Methyl-2-oxobutanoate + 5-10-Methylenetetrahydrofolate ⇌ Tetrahydrofolate + 2-Dehydropantoate | cytosol | 2.1.2.11 | 1581062_._3_._peg_._1501 | -
rxn02186_c: 2,3-Dihydroxy-3-methylbutanoate:NADP+ oxidoreductase (isomerizing) | NADPH + H+ + ALCTT → NADP + 2,3-Dihydroxy-isovalerate | cytosol | 1.1.1.86 | - | -
rxn00898_c: 2,3-Dihydroxy-3-methylbutanoate hydro-lyase | 2,3-Dihydroxy-isovalerate → H2O + 3-Methyl-2-oxobutanoate | cytosol | 4.2.1.9 | 1581062_._3_._peg_._445 | -